One subsystem of Lactobacillus crispatus strain UMNLC9 (Tjmoutinho/Lactobacillus), a genome-scale metabolic model of Lactobacillus crispatus: 9 reactions and 8 genes.
The model file names no subsystems; reactions are grouped by the subsystem or pathway that their identifiers have in BiGG, VMH, KEGG or MetaCyc, so a group may be only a fragment of its pathway.

reaction | equation | compartment | EC | gene rule | PMID
ATP:(R)-mevalonate 5-phosphotransferase | ATP + Mevalonic acid ⇌ ADP + H+ + 5-phosphomevalonate | cytosol | 2.7.1.36 | 47770__SBML_DOTHSBML_DOT__peg_._1705 or 47770__SBML_DOTHSBML_DOT__peg_._63 | -
ATP:(R)-5-phosphomevalonate phosphotransferase | ATP + H+ + 5-phosphomevalonate ⇌ ADP + 5-diphosphomevalonate | cytosol | 2.7.4.2 | 47770__SBML_DOTHSBML_DOT__peg_._1703 | -
ATP:(R)-5-diphosphomevalonate carboxy-lyase (adding ATP; isopentenyl-diphosphate-forming) | ATP + 5-diphosphomevalonate → ADP + Phosphate + CO2 + Isopentenyldiphosphate | cytosol | 4.1.1.33 | 47770__SBML_DOTHSBML_DOT__peg_._1704 | -
Isopentenyl-diphosphate delta3-delta2-isomerase | Isopentenyldiphosphate ⇌ DMAPP | cytosol | 5.3.3.2 | 47770__SBML_DOTHSBML_DOT__peg_._1702 | -
Dimethylallyl-diphosphate:isopentenyl-diphosphate | Isopentenyldiphosphate + DMAPP → PPi + H+ + Geranyldiphosphate | cytosol | 2.5.1.1 | 47770__SBML_DOTHSBML_DOT__peg_._1059 | -
Geranyl-diphosphate:isopentenyl-diphosphate geranyltrans-transferase | Isopentenyldiphosphate + Geranyldiphosphate → PPi + H+ + Farnesyldiphosphate | cytosol | 2.5.1.10 | 47770__SBML_DOTHSBML_DOT__peg_._1059 or 47770__SBML_DOTHSBML_DOT__peg_._1059 | -
Undecaprenyl diphosphate synthase | 8 Isopentenyldiphosphate + Farnesyldiphosphate ⇌ 8 PPi + 8 H+ + Bactoprenyl diphosphate | cytosol | 2.5.1.31 | 47770__SBML_DOTHSBML_DOT__peg_._499 | -
(2E,6E)-farnesyl-diphosphate:isopentenyl-diphosphate farnesyltranstransferase (adding 3 isopentenyl units) | 3 Isopentenyldiphosphate + Farnesyldiphosphate → 3 PPi + 3 H+ + all-trans-Hexaprenyl diphosphate | cytosol | 2.5.1.83 | - | -
(R)-Mevalonate:NAD+ oxidoreductase (CoA-acetylating) | 2 NAD + CoA + Mevalonic acid ⇌ 2 NADH + 2 H+ + HMG-CoA | cytosol | 1.1.1.88 | 47770__SBML_DOTHSBML_DOT__peg_._1170 | -

Subsystem: Terpenoid backbone biosynthesis